Valine, leucine and isoleucine degradation in Limosilactobacillus fermentum
Subsystem of Lactobacillus fermentum strain 222 (Tjmoutinho/Lactobacillus), a genome-scale metabolic model of Limosilactobacillus fermentum. It holds 6 reactions and 4 genes.
The model file names no subsystems; reactions are grouped by the subsystem or pathway that their identifiers have in BiGG, VMH, KEGG or MetaCyc, so a group may be only a fragment of its pathway.

1. (2S,3S)-3-hydroxy-2-methylbutanoyl-CoA:NAD+ oxidoreductase, EC 1.1.1.178, 1.1.1.35
   NAD + 2-methyl-3-hydroxy-butyryl-CoA <=> NADH + H+ + 2-Methylacetoacetyl-CoA  (cytosol)
   Genes: 1613__SBML_DOT$SBML_DOT__peg_._1525 or 1613__SBML_DOT$SBML_DOT__peg_._1525

2. acetyl-CoA:propanoyl-CoA 2-C-acetyltransferase, EC 2.3.1.16, 2.3.1.9
   Acetyl-CoA + Propionyl-CoA <=> CoA + 2-Methylacetoacetyl-CoA  (cytosol)
   Genes: 1613__SBML_DOT$SBML_DOT__peg_._1516

3. L-Isoleucine:2-oxoglutarate aminotransferase, EC 2.6.1.42
   2-Oxoglutarate + L-Isoleucine <=> L-Glutamate + 3MOP  (cytosol)
   Genes: 1613__SBML_DOT$SBML_DOT__peg_._1601 or 1613__SBML_DOT$SBML_DOT__peg_._359

4. L-Valine:2-oxoglutarate aminotransferase, EC 2.6.1.42, 2.6.1.6
   2-Oxoglutarate + L-Valine <=> L-Glutamate + 3-Methyl-2-oxobutanoate  (cytosol)
   Genes: 1613__SBML_DOT$SBML_DOT__peg_._1601 or 1613__SBML_DOT$SBML_DOT__peg_._359

5. L-Leucine:2-oxoglutarate aminotransferase, EC 2.6.1.42, 2.6.1.6, 2.6.1.67
   2-Oxoglutarate + L-Leucine <=> L-Glutamate + 4MOP  (cytosol)
   Genes: 1613__SBML_DOT$SBML_DOT__peg_._1601 or 1613__SBML_DOT$SBML_DOT__peg_._359

6. (2S,3S)-3-Hydroxy-2-methylbutanoyl-CoA hydro-liase, EC 4.2.1.17
   2-methyl-3-hydroxy-butyryl-CoA => H2O + Tiglyl-CoA  (cytosol)